Transport in Hoylesella saccharolytica F0055
Subsystem of 1127699.140 (emmamglass/ProbioticsAndWomensHealth), a genome-scale metabolic model of Hoylesella saccharolytica F0055. It holds 45 reactions.
The model file names no subsystems; reactions are grouped by the subsystem or pathway that their identifiers have in BiGG, VMH, KEGG or MetaCyc, so a group may be only a fragment of its pathway.

reaction | equation | compartment | EC | gene rule | PMID
rxn47471_c: Cotransport of L-methionine and H+ | 2 L-Methionine [extracellular] + 2 H+ [extracellular] <=> 2 L-Methionine [cytosol] + 2 H+ [cytosol] | several | - | - | -
rxn13746_c: Sulfite Reductase (methylmenaquinone) | Sulfite [extracellular] + 3 methymenaquinol 7 [extracellular] <=> 3 methylmenaquinone 7 [cytosol] + 3 H2O [cytosol] + H2S [cytosol] | several | - | - | -
rxn13752_c: Tetrathionate Reductase | Tetrathionate [extracellular] + methymenaquinol 7 [extracellular] <=> 2 H2S2O3 [cytosol] + methylmenaquinone 7 [cytosol] | several | - | - | -
rxn30531_c: Trithionate Reductase | Menaquinol 8 [extracellular] + Trithionate [extracellular] <=> Menaquinone 8 [cytosol] + Sulfite [cytosol] + H2S2O3 [cytosol] | several | - | - | -
rxn10604_c: sulfate transport exchange via proton symport | H+ [extracellular] + Sulfite [extracellular] <=> H+ [cytosol] + Sulfite [cytosol] | several | - | - | -
rxn31585_c: Light_rxn_2 | 3 Phosphate [extracellular] + 3 ADP [cytosol] + 14 H+ [extracellular] <=> 3 H2O [cytosol] + 3 ATP [cytosol] + 11 H+ [cytosol] | several | - | - | -
rxn47859_c: Cotransport of L-alanine and H+ | 2 L-Alanine [extracellular] + 2 H+ [extracellular] <=> 2 L-Alanine [cytosol] + 2 H+ [cytosol] | several | - | - | -
rxn08947_c: manganese transport in via permease (no H+) | Mn2+ [extracellular] <=> Mn2+ [cytosol] | several | - | - | -
rxn05222_c: tryptophan uptake | L-Tryptophan [extracellular] <=> L-Tryptophan [cytosol] | several | - | - | -
rxn05560_c: D-fructose transport via PEP:Pyr PTS | D-Fructose [extracellular] + Phosphoenolpyruvate [cytosol] => Pyruvate [cytosol] + D-fructose-1-phosphate [cytosol] | several | - | - | -
rxn30509_c: Oxaloacetate Decarboxylase (na pump) | Oxaloacetate [extracellular] + 2 Na+ [extracellular] + H+ [extracellular] <=> 2 Na+ [cytosol] + CO2 [cytosol] + Pyruvate [cytosol] | several | - | - | -
rxn08535_c: Fructose transport via PEP:Pyr PTS (f6p generating) (periplasm) | Phosphoenolpyruvate [cytosol] + D-Fructose [extracellular] => Pyruvate [cytosol] + D-fructose-6-phosphate [cytosol] | several | - | - | -
rxn31584_c: Light_rxn_1 | 2 NADPH [cytosol] + O2 [cytosol] + 14 H+ [cytosol] => 2 H2O [extracellular] + 2 NADP [cytosol] + 12 H+ [extracellular] | several | - | - | -
rxn10867_c: Nicotinamide Transport | Nicotinamide [extracellular] <=> Nicotinamide [cytosol] | several | - | - | -
rxn34088_c: JM_Cre_733 | Citrate [extracellular] + Oxaloacetate [extracellular] + H+ [extracellular] <=> Citrate [cytosol] + Oxaloacetate [cytosol] + H+ [cytosol] | several | - | - | -
rxn09733_c: oxaloacetate transport, mitochondrial | Oxaloacetate [extracellular] + H+ [extracellular] <=> Oxaloacetate [cytosol] + H+ [cytosol] | several | - | - | -
rxn05214_c: Citrate-Mg2+:H+ symporter | Mg [extracellular] + H+ [extracellular] + Citrate [extracellular] <=> H+ [cytosol] + Citrate [cytosol] + Mg [cytosol] | several | - | - | -
rxn05169_c: Atp Phosphohydrolase (Polar-Amino-Acid-Importing) | L-Threonine [extracellular] + H2O [extracellular] + ATP [cytosol] => ADP [cytosol] + Phosphate [cytosol] + H+ [cytosol] + L-Threonine [cytosol] | several | 3.6.3.21 | - | -
rxn09339_c: L-tyrosine transport via diffusion (extracellular to periplasm) | L-Tyrosine [extracellular] <=> L-Tyrosine [cytosol] | several | - | - | -
rxn08233_c: Chloride/Proton Antiport | 2 Cl- [extracellular] + H+ [extracellular] <=> H+ [cytosol] + 2 Cl- [cytosol] | several | - | - | -
rxn29888_c: Folate Transport (Plasma Membrane) | Folate [extracellular] <=> Folate [cytosol] | several | - | - | -
rxn09300_c: Thiamine transport via diffusion (extracellular to periplasm) | Thiamin [extracellular] <=> Thiamin [cytosol] | several | - | - | -
rxn08317_c: deoxycytidine transport via diffusion (extracellular to periplasm) | Deoxycytidine [extracellular] <=> Deoxycytidine [cytosol] | several | - | - | -
rxn05625_c: Nitrite Transport In Via Proton Symport, Reversible | Nitrite [extracellular] + H+ [extracellular] <=> H+ [cytosol] + Nitrite [cytosol] | several | - | - | -
rxn40745_c: Cotransport of L-phenylalanine and H+ | 2 L-Phenylalanine [extracellular] + 2 H+ [extracellular] <=> 2 L-Phenylalanine [cytosol] + 2 H+ [cytosol] | several | - | - | -
rxn29082_c: TRANS-RXN-227.cm | Citrulline [extracellular] <=> Citrulline [cytosol] | several | - | - | -
rxn46214_c: Cotransport of L-leucine and H+ | 2 L-Leucine [extracellular] + 2 H+ [extracellular] <=> 2 H+ [cytosol] + 2 L-Leucine [cytosol] | several | - | - | -
rxn09715_c: Riboflavin reversible mitochondrial transport | Riboflavin [extracellular] <=> Riboflavin [cytosol] | several | - | - | -
rxn30503_c: Nitrite reductase (Menaquinol-8) | H+ [extracellular] + Nitrite [extracellular] + 3 Menaquinol 8 [extracellular] => 2 H2O [cytosol] + NH3 [cytosol] + 3 Menaquinone 8 [cytosol] | several | - | - | -
rxn29122_c: TRANS-RXN0-240.cp | BIOT [extracellular] <=> BIOT [cytosol] | several | - | - | -
rxn13097_c: Vitamin B6 Transport (Plasma Membrane) | Pyridoxol [extracellular] <=> Pyridoxol [cytosol] | several | - | - | -
rxn47074_c: Cotransport of L-cysteine and H+ | 2 L-Cysteine [extracellular] + 2 H+ [extracellular] <=> 2 H+ [cytosol] + 2 L-Cysteine [cytosol] | several | - | - | -
rxn05245_c: Trans-Rxnbwi-115362.Ce.Maizeexp.Val_Val | L-Valine [extracellular] <=> L-Valine [cytosol] | several | - | - | -
rxn09166_c: Pantothenate transport via diffusion (extracellular to periplasm) | PAN [extracellular] <=> PAN [cytosol] | several | - | - | -
rxn08186_c: calcium (Ca+2) transport via diffusion (extracellular to periplasm) | Ca2+ [extracellular] <=> Ca2+ [cytosol] | several | - | - | -
rxn05165_c: Nonpolar-Amino-Acid-Transporting Atpase | L-Proline [extracellular] + H2O [extracellular] + ATP [cytosol] => ADP [cytosol] + Phosphate [cytosol] + H+ [cytosol] + L-Proline [cytosol] | several | 3.6.3.22 | - | -
rxn08241_c: cobalt (Co+2) transport via diffusion (extracellular to periplasm) | Co2+ [extracellular] <=> Co2+ [cytosol] | several | - | - | -
rxn42058_c: Cotransport of L-glycine and H+ | 2 Glycine [extracellular] + 2 H+ [extracellular] <=> 2 Glycine [cytosol] + 2 H+ [cytosol] | several | - | - | -
rxn44825_c: Cotransport of L-histidine and H+ | 2 H+ [extracellular] + 2 L-Histidine [extracellular] <=> 2 H+ [cytosol] + 2 L-Histidine [cytosol] | several | - | - | -
rxn27379_c: sodium independent glutamine/arginine exchange | L-Arginine [extracellular] + L-Glutamine [extracellular] <=> L-Arginine [cytosol] + L-Glutamine [cytosol] | several | - | - | -
rxn05179_c: Nonpolar-Amino-Acid-Transporting Atpase | L-Isoleucine [extracellular] + H2O [extracellular] + ATP [cytosol] => ADP [cytosol] + Phosphate [cytosol] + H+ [cytosol] + L-Isoleucine [cytosol] | several | 3.6.3.22 | - | -
rxn42988_c: Cotransport of L-serine and H+ | 2 L-Serine [extracellular] + 2 H+ [extracellular] <=> 2 L-Serine [cytosol] + 2 H+ [cytosol] | several | - | - | -
rxn05508_c: Trans-Rxnbwi-115637.Ce.Maizeexp.Asn_Asn | H+ [extracellular] + L-Asparagine [extracellular] <=> H+ [cytosol] + L-Asparagine [cytosol] | several | - | - | -
rxn05305_c: L-Lysine Transport Out Via Proton Antiport Reversible | L-Lysine [extracellular] + H+ [extracellular] <=> L-Lysine [cytosol] + H+ [cytosol] | several | - | - | -
rxn09865_c: aspartate-glutamate peroxisomal shuttle | L-Glutamate [extracellular] + L-Aspartate [extracellular] <=> L-Glutamate [cytosol] + L-Aspartate [cytosol] | several | - | - | -